Valine, leucine, and isoleucine metabolism in Lactobacillus vaginalis ATCC 49540
Subsystem of AGORA2 Lactobacillus vaginalis ATCC 49540, a genome-scale metabolic model of Lactobacillus vaginalis ATCC 49540, version 2.01. It holds 8 reactions and 6 genes.
Reactions are grouped by the subsystem they have in other AGORA2 strains.

1. pyruvatethiamin diphosphate acetaldehydetransferase (ACLS_a), EC 2.2.1.6
   proton + Pyruvate + Thiamine diphosphate => Carbon dioxide + Hydroxy ethyl Thiamin diphosphate  (cytoplasm)
   Genes: g.2018.peg.1524 and g.2018.peg.1443
   MetaNetX MNXR73600

2. 3 hydroxyisobutyrate dehydrogenase (HIBD), EC 1.1.1.31
   3-hydroxy-2-methylpropanoate + Nicotinamide adenine dinucleotide => 2-methyl-3-oxopropanoate + proton + Nicotinamide adenine dinucleotide - reduced  (cytoplasm)
   Genes: g.2018.peg.893 or g.2018.peg.595 or g.2018.peg.1490
   MetaNetX MNXR2960

3. Isoleucine Transaminase (ILETA), EC 2.6.1.42
   2-Oxoglutarate + L-isoleucine <=> 3-methyl-2-oxopentanoate + L-glutamate  (cytoplasm)
   Rhea 24804; KEGG R02199; MetaNetX MNXR96228

4. 2-oxoisovalerate dehydrogenase (acylating; 3-methyl-2-oxopentanoate) (OIVD3), EC 1.2.1.25
   3-methyl-2-oxopentanoate + Coenzyme A + Nicotinamide adenine dinucleotide => 2-methylbutanoyl-CoA(4-) + Carbon dioxide + Nicotinamide adenine dinucleotide - reduced  (cytoplasm)
   MetaNetX MNXR79602

5. Leucine Transaminase (LEUTA), EC 2.6.1.42, 2.6.1.6, 2.6.1.67
   2-Oxoglutarate + L-leucine <=> 4-methyl-2-oxopentanoate + L-glutamate  (cytoplasm)
   Rhea 18324; KEGG R01090; MetaNetX MNXR96229

6. 2-oxoisovalerate dehydrogenase (acylating; 4-methyl-2-oxopentaoate) (OIVD1r), EC 1.2.1.25
   4-methyl-2-oxopentanoate + Coenzyme A + Nicotinamide adenine dinucleotide <=> Carbon dioxide + Isovaleryl-CoA + Nicotinamide adenine dinucleotide - reduced  (cytoplasm)
   MetaNetX MNXR3955

7. Lipoamide synthase (LPAMS), EC 1.2.4.1
   S-Acetyldihydrolipoamide + Thiamine diphosphate => Hydroxy ethyl Thiamin diphosphate + lipoamide  (cytoplasm)
   Genes: g.2018.peg.1524 and g.2018.peg.1443
   MetaNetX MNXR79609

8. 2-Methylacetyl-CoA thiolase (MACCOAT), EC 2.3.1.16
   2-methylacetoacetyl-CoA(4-) + Coenzyme A => Acetyl-CoA + Propanoyl-CoA  (cytoplasm)
   Genes: g.2018.peg.1682
   MetaNetX MNXR342

Genes: g.2018.peg.1524, g.2018.peg.1443, g.2018.peg.893, g.2018.peg.595, g.2018.peg.1490, g.2018.peg.1682